GCA_000011065.1 (dienerlab/2026_strain_course): L-arginine biosynthesis I (via L-ornithine)
Organism: an organism or community that the file does not name
8 reactions and 8 genes.

1. hydrogen-carbonate:L-glutamine amido-ligase (ADP-forming, carbamate-phosphorylating), EC 6.3.5.5
   H2O + 2 ATP + L-Glutamine + H2CO3 => 2 H+ + 2 ADP + Phosphate + L-Glutamate + Carbamoylphosphate  (cytosol)
   Genes: (AE015928_1_3970 or AE015928_1_566) and AE015928_1_565

2. Acetyl-CoA:L-glutamate N-acetyltransferase, EC 2.3.1.1
   L-Glutamate + Acetyl-CoA => H+ + CoA + N-Acetyl-L-glutamate  (cytosol)
   Genes: AE015928_1_3826

3. ATP:N-acetyl-L-glutamate 5-phosphotransferase, EC 2.7.2.8
   ATP + N-Acetyl-L-glutamate <=> ADP + n-acetylglutamyl-phosphate  (cytosol)
   Genes: AE015928_1_3481

4. N-acetyl-L-glutamate-5-semialdehyde:NADP+ 5-oxidoreductase (phosphrylating), EC 1.2.1.38
   Phosphate + NADP + 2-Acetamido-5-oxopentanoate <=> H+ + NADPH + n-acetylglutamyl-phosphate  (cytosol)
   Genes: AE015928_1_3860

5. N2-Acetyl-L-ornithine:2-oxoglutarate aminotransferase, EC 2.6.1.11
   2-Oxoglutarate + N-Acetylornithine <=> L-Glutamate + 2-Acetamido-5-oxopentanoate  (cytosol)
   Genes: AE015928_1_3859

6. L-Citrulline:L-aspartate ligase (AMP-forming), EC 6.3.4.5
   ATP + L-Aspartate + Citrulline => 2 H+ + AMP + PPi + L-Argininosuccinate  (cytosol)
   Genes: AE015928_1_3861

7. 2-(Nomega-L-arginino)succinate arginine-lyase (fumarate-forming), EC 4.3.2.1
   L-Argininosuccinate <=> Fumarate + L-Arginine  (cytosol)
   Genes: AE015928_1_3826

8. rxn07456, EC 6.3.5.5
   2 ATP + H2CO3 + NH3 => 2 H+ + 2 ADP + Phosphate + Carbamoylphosphate  (cytosol)
   Genes: (AE015928_1_3970 or AE015928_1_566) and AE015928_1_565